Fructose and mannose metabolism in Lacticaseibacillus paracasei subsp. paracasei Lpp14
Subsystem of Lactobacillus paracasei subsp. paracasei Lpp14 (Tjmoutinho/Lactobacillus), a genome-scale metabolic model of Lacticaseibacillus paracasei subsp. paracasei Lpp14. It holds 5 reactions and 7 genes.
The model file names no subsystems; reactions are grouped by the subsystem or pathway that their identifiers have in BiGG, VMH, KEGG or MetaCyc, so a group may be only a fragment of its pathway.

reaction | equation | compartment | EC | gene rule | PMID
rxn02262_c: ATP:6-deoxy-L-galactose 1-phosphotransferase | ATP + L-Fucose <-> ADP + H+ + L-Fucose 1-phosphate | cytosol | 2.7.1.52 | 1256204_._3_._peg_._1348 | -
rxn00627_c: ATP:D-fructose 1-phosphotransferase | ATP + D-Fructose <-> ADP + H+ + D-fructose-1-phosphate | cytosol | 2.7.1.3 | 1256204_._3_._peg_._391 | -
rxn01492_c: ATP:D-fructose-1-phosphate 6-phosphotransferase | ATP + D-fructose-1-phosphate <-> ADP + H+ + D-fructose-1,6-bisphosphate | cytosol | 2.7.1.56 | ((1256204_._3_._peg_._1583 or 1256204_._3_._peg_._2395) and 1256204_._3_._peg_._1348) or 1256204_._3_._peg_._2166 | -
rxn01870_c: D-Fructose 1-phosphate D-glyceraldehyde-3-phosphate-lyase | D-fructose-1-phosphate <-> Glycerone-phosphate + D-Glyceraldehyde | cytosol | 4.1.2.13 | 1256204_._3_._peg_._30 | -
rxn01621_c: L-Rhamnulose-1-phosphate lactaldehyde-lyase | L-Rhamnulose 1-phosphate <-> Glycerone-phosphate + L-Lactaldehyde | cytosol | 4.1.2.19 | 1256204_._3_._peg_._2496 | -